Fluoroquinolone-degrading microbial community (Dengtongchu/Community_gsmm): Reactions with no subsystem (part 1 of 11)
Organism: an organism or community that the file does not name
2390 reactions and 741 genes.

1. 2-dehydropantoate formaldehyde-lyase (3-methyl-2-oxobutanoate-forming), EC 2.1.2.11, 4.1.2.12
   2-Dehydropantoate ⇌ 3-Methyl-2-oxobutanoate + Formaldehyde  (cytosol)
   Genes: G_MEX5219046_1

2. BKDA2
   3-Methyl-2-oxobutanoate + Lipoamide → S-(2-Methylpropanoyl)-dihydrolipoamide + CO2  (cytosol)

3. 2-methylpropanoyl-CoA enzyme N6-dihydrolipoyllysine
   Dihydrolipoamide + Isobutyryl-CoA ⇌ S-(2-Methylpropanoyl)-dihydrolipoamide + CoA + H+  (cytosol)
   Genes: G_MEX5218364_1

4. Formaldehyde dismutase
   2 Formaldehyde + H2O → Formate + H+ + Methanol  (cytosol)
   Genes: G_MEX5219578_1

5. 3 Hydroxyacyl ACPCoA Transacylase
   (R)-3-Hydroxyoctanoyl-[acyl-carrier protein] + CoA ⇌ Acyl carrier protein + (R)-Hydroxyoctanoyl-CoA  (cytosol)

6. Acyl-[acyl-carrier-protein] synthetase  (n-C14:1), EC 6.2.1.20
   Acyl carrier protein + ATP + Tetradecenoate (n-C14:1) → AMP + Diphosphate + Cis-tetradec-7-enoyl-[acyl-carrier protein] (n-C14:1)  (cytosol)
   Genes: G_MEX5216882_1 or G_MEX5219056_1

7. Acyl-(acyl carrier protein):phosphate acyltransferase (C14:1)
   H+ + Phosphate + Cis-tetradec-7-enoyl-[acyl-carrier protein] (n-C14:1) → Acyl carrier protein + Tetradecanoyl-phosphate (n-C14:1)  (cytosol)
   Genes: G_MEX5219056_1 or G_MEX5219060_1

8. Acyl-[acyl-carrier-protein] synthetase  (n-C16:1)
   Acyl carrier protein + ATP + Hexadecenoate (n-C16:1) → AMP + Cis-hexadec-9-enoyl-[acyl-carrier protein] (n-C16:1) + Diphosphate  (cytosol)
   Genes: G_MEX5216882_1 or G_MEX5219056_1

9. Acyl-(acyl carrier protein):phosphate acyltransferase (C16:1)
   H+ + Cis-hexadec-9-enoyl-[acyl-carrier protein] (n-C16:1) + Phosphate → Acyl carrier protein + Hexadecanoyl-phosphate (n-C16:1)  (cytosol)
   Genes: G_MEX5219056_1 or G_MEX5219060_1

10. Acyl-[acyl-carrier-protein] synthetase  (n-C12:0)
   Acyl carrier protein + ATP + Dodecanoate (n-C12:0) → AMP + Dodecanoyl-ACP (n-C12:0ACP) + Diphosphate  (cytosol)
   Genes: G_MEX5216882_1 or G_MEX5219056_1

11. Acyl-(acyl carrier protein):phosphate acyltransferase (C12:0)
   Dodecanoyl-ACP (n-C12:0ACP) + H+ + Phosphate → Acyl carrier protein + Dodecanoly-phosphate (n-C12:0)  (cytosol)
   Genes: G_MEX5219056_1 or G_MEX5219060_1

12. Acyl-[acyl-carrier-protein] synthetase  (n-C8:0)
   Acyl carrier protein + ATP + Octanoate (n-C8:0) → AMP + Octanoyl-ACP (n-C8:0ACP) + Diphosphate  (cytosol)
   Genes: G_MEX5216882_1 or G_MEX5219056_1

13. Fatty-acyl-ACP hydrolase, EC 3.1.2.21
   H2O + Octanoyl-ACP (n-C8:0ACP) → Acyl carrier protein + H+ + Octanoate (n-C8:0)  (cytosol)
   Genes: G_MEX5218580_1

14. Acyl-phosphate:glycerol-3-phosphate acyltransferase (C12:0)
   Dodecanoly-phosphate (n-C12:0) + Glycerol 3-phosphate → 1-dodecanoyl-sn-glycerol 3-phosphate + H+ + Phosphate  (cytosol)
   Genes: G_MEX5218634_1

15. 1-tetradecanoyl-sn-glycerol 3-phosphate O-acyltransferase (n-C12:0), EC 2.3.1.51
   1-dodecanoyl-sn-glycerol 3-phosphate + Dodecanoyl-ACP (n-C12:0ACP) → Acyl carrier protein + 1,2-didodecanoyl-sn-glycerol 3-phosphate  (cytosol)
   Genes: G_MEX5217906_1

16. CDP-diacylglycerol synthetase (n-C12:0), EC 2.7.7.41
   CTP + H+ + 1,2-didodecanoyl-sn-glycerol 3-phosphate → CDP-1,2-didodecanoylglycerol + Diphosphate  (cytosol)
   Genes: G_MEX5219125_1

17. Phosphatidylglycerol synthase (n-C12:0), EC 2.7.8.5
   CDP-1,2-didodecanoylglycerol + Glycerol 3-phosphate → CMP + H+ + Phosphatidylglycerophosphate (didodecanoyl, n-C12:0)  (cytosol)
   Genes: G_MEX5218205_1 or G_MEX5218635_1

18. Phosphatidylserine syntase (n-C12:0), EC 2.7.8.8
   CDP-1,2-didodecanoylglycerol + L-Serine → CMP + H+ + Phosphatidylserine (didodecanoyl, n-C12:0)  (cytosol)
   Genes: G_MEX5217072_1

19. Phosphatidylserine decarboxylase (n-C12:0), EC 4.1.1.65
   H+ + Phosphatidylserine (didodecanoyl, n-C12:0) → CO2 + Phosphatidylethanolamine (didodecanoyl, n-C12:0)  (cytosol)
   Genes: G_MEX5217073_1

20. Acylphosphatase (C12:0)
   Dodecanoly-phosphate (n-C12:0) + H2O → Dodecanoate (n-C12:0) + 2 H+ + Phosphate  (cytosol)
   Genes: G_MEX5219989_1

21. 2-acyl-glycerophospho-ethanolamine acyltransferase (n-C12:0)
   2-Acyl-sn-glycero-3-phosphoethanolamine (n-C12:0) + ATP + Dodecanoate (n-C12:0) → AMP + Phosphatidylethanolamine (didodecanoyl, n-C12:0) + Diphosphate  (cytosol)
   Genes: G_MEX5216882_1

22. 2-acyl-glycerophospho-glycerol acyltransferase (n-C12:0)
   2-Acyl-sn-glycero-3-phosphoglycerol (n-C12:0) + ATP + Dodecanoate (n-C12:0) → AMP + Phosphatidylglycerol (didodecanoyl, n-C12:0) + Diphosphate  (cytosol)
   Genes: G_MEX5216882_1

23. Fatty acid biosynthesis (n-C14:1)
   Dodecanoyl-ACP (n-C12:0ACP) + 2 H+ + Malonyl-[acyl-carrier protein] + NADPH → Acyl carrier protein + CO2 + H2O + NADP+ + Cis-tetradec-7-enoyl-[acyl-carrier protein] (n-C14:1)  (cytosol)
   Genes: G_MEX5218569_1 or (G_MEX5218569_1 and G_MEX5219057_1)

24. 1-tetradec-7-enoyl-sn-glycerol 3-phosphate O-acyltransferase (n-C14:1), EC 2.3.1.51
   1-tetradec-7-enoyl-sn-glycerol 3-phosphate + Cis-tetradec-7-enoyl-[acyl-carrier protein] (n-C14:1) → Acyl carrier protein + 1,2-ditetradec-7-enoyl-sn-glycerol 3-phosphate  (cytosol)
   Genes: G_MEX5217906_1

25. CDP-diacylglycerol synthetase (n-C14:1), EC 2.7.7.41
   CTP + H+ + 1,2-ditetradec-7-enoyl-sn-glycerol 3-phosphate → CDP-1,2-ditetradec-7-enoylglycerol + Diphosphate  (cytosol)
   Genes: G_MEX5219125_1

26. Phosphatidylglycerol synthase (n-C14:1)
   CDP-1,2-ditetradec-7-enoylglycerol + Glycerol 3-phosphate → CMP + H+ + Phosphatidylglycerophosphate (ditetradec-7-enoyl, n-C14:1)  (cytosol)
   Genes: G_MEX5218205_1 or G_MEX5218635_1

27. Phosphatidylserine syntase (n-C14:1)
   CDP-1,2-ditetradec-7-enoylglycerol + L-Serine → CMP + H+ + Phosphatidylserine (ditetradec-7-enoyl, n-C14:1)  (cytosol)
   Genes: G_MEX5217072_1

28. Phosphatidylserine decarboxylase (n-C14:1)
   H+ + Phosphatidylserine (ditetradec-7-enoyl, n-C14:1) → CO2 + Phosphatidylethanolamine (ditetradec-7-enoyl, n-C14:1)  (cytosol)
   Genes: G_MEX5217073_1

29. Glycerol-3-phosphate acyltransferase (C14:1), EC 2.3.1.15
   Glycerol 3-phosphate + Cis-tetradec-7-enoyl-[acyl-carrier protein] (n-C14:1) → 1-tetradec-7-enoyl-sn-glycerol 3-phosphate + Acyl carrier protein  (cytosol)
   Genes: G_MEX5219056_1

30. Glycerol-3-phosphate acyltransferase (C12:0), EC 2.3.1.15
   Dodecanoyl-ACP (n-C12:0ACP) + Glycerol 3-phosphate → 1-dodecanoyl-sn-glycerol 3-phosphate + Acyl carrier protein  (cytosol)
   Genes: G_MEX5219056_1

31. Acyl-phosphate:glycerol-3-phosphate acyltransferase (C16:1)
   Glycerol 3-phosphate + Hexadecanoyl-phosphate (n-C16:1) → 1-hexadec-9-enoyl-sn-glycerol 3-phosphate + H+ + Phosphate  (cytosol)
   Genes: G_MEX5218634_1

32. 1-hexadec-7-enoyl-sn-glycerol 3-phosphate O-acyltransferase (n-C16:1), EC 2.3.1.51
   1-hexadec-9-enoyl-sn-glycerol 3-phosphate + Cis-hexadec-9-enoyl-[acyl-carrier protein] (n-C16:1) → Acyl carrier protein + 1,2-dihexadec-9-enoyl-sn-glycerol 3-phosphate  (cytosol)
   Genes: G_MEX5217906_1

33. CDP-diacylglycerol synthetase (n-C16:1), EC 2.7.7.41
   CTP + H+ + 1,2-dihexadec-9-enoyl-sn-glycerol 3-phosphate → CDP-1,2-dihexadec-9-enoylglycerol + Diphosphate  (cytosol)
   Genes: G_MEX5219125_1

34. Phosphatidylglycerol synthase (n-C16:1), EC 2.7.8.5
   CDP-1,2-dihexadec-9-enoylglycerol + Glycerol 3-phosphate → CMP + H+ + Phosphatidylglycerophosphate (dihexadec-9-enoyl, n-C16:1)  (cytosol)
   Genes: G_MEX5218205_1 or G_MEX5218635_1

35. Phosphatidylserine syntase (n-C16:1), EC 2.7.8.8
   CDP-1,2-dihexadec-9-enoylglycerol + L-Serine → CMP + H+ + Phosphatidylserine (dihexadec-9-enoyl, n-C16:1)  (cytosol)
   Genes: G_MEX5217072_1

36. Phosphatidylserine decarboxylase (n-C16:1), EC 4.1.1.65
   H+ + Phosphatidylserine (dihexadec-9-enoyl, n-C16:1) → CO2 + Phosphatidylethanolamine (dihexadec-9enoyl, n-C16:1)  (cytosol)
   Genes: G_MEX5217073_1

37. Acylphosphatase (C16:1)
   H2O + Hexadecanoyl-phosphate (n-C16:1) → 2 H+ + Hexadecenoate (n-C16:1) + Phosphate  (cytosol)
   Genes: G_MEX5219989_1

38. 2-acyl-glycerophospho-ethanolamine acyltransferase (n-C16:1)
   2-Acyl-sn-glycero-3-phosphoethanolamine (n-C16:1) + ATP + Hexadecenoate (n-C16:1) → AMP + Phosphatidylethanolamine (dihexadec-9enoyl, n-C16:1) + Diphosphate  (cytosol)
   Genes: G_MEX5216882_1

39. 2-acyl-glycerophospho-glycerol acyltransferase (n-C16:1)
   2-Acyl-sn-glycero-3-phosphoglycerol (n-C16:1) + ATP + Hexadecenoate (n-C16:1) → AMP + Phosphatidylglycerol (dihexadec-9-enoyl, n-C16:1) + Diphosphate  (cytosol)
   Genes: G_MEX5216882_1

40. Fatty acid  CoA ligase  hexadecenoate
   ATP + CoA + Hexadecenoate (n-C16:1) → AMP + Hexadecenoyl-CoA (n-C16:1CoA) + Diphosphate  (cytosol)
   Genes: G_MEX5218350_1

41. Acyl CoA dehydrogenase  cis hexadec 9 enoyl CoA
   FAD + Hexadecenoyl-CoA (n-C16:1CoA) ⇌ FADH2 + (E)-hexadec-2-enoyl-CoA  (cytosol)

42. 3 hydroxyacyl CoA dehydratase  3 hydroxy  9Z  hexadecenyl CoA
   S 3 hydroxy 9Z hexadecenyl CoA ⇌ H2O + (E)-hexadec-2-enoyl-CoA  (cytosol)

43. 3-cis-2-trans-enoyl-CoA isomerase, EC 5.3.3.8
   Hexadecenoyl-CoA (n-C16:1CoA) ⇌ Trans-Hexadec-2-enoyl-CoA  (cytosol)
   Genes: G_MEX5218354_1

44. Fatty-acid-CoA thioesterase (hexadecenoate)
   H2O + Hexadecenoyl-CoA (n-C16:1CoA) → CoA + H+ + Hexadecenoate (n-C16:1)  (cytosol)

45. FAO11
   ATP + 8 CoA + 6 FAD + 7 H2O + Hexadecenoate (n-C16:1) + 7 NAD+ → 8 Acetyl-CoA + AMP + 6 FADH2 + 7 H+ + 7 NADH + Diphosphate  (cytosol)

46. A53C_Nitrospira_sp__isolate_NOB03
   (S)-5-amino-3-oxohexanoate + Acetyl-CoA + 3 H+ → L-3-aminobutyryl-CoA + Acetoacetate  (cytosol)

47. AB3CL_Nitrospira_sp__isolate_NOB03
   L-3-aminobutyryl-CoA + H+ → Crotonyl-CoA + Ammonium  (cytosol)

48. VACOAI_2_Nitrospira_sp__isolate_NOB03
   4 H+ + Vinylacetyl-CoA ⇌ Crotonyl-CoA  (cytosol)

49. AAAN_Nitrospira_sp__isolate_NOB03
   Acetaldehyde + Acetyl-CoA + H+ + NADH ⇌ S-acetoin + CoA + NAD+  (cytosol)
   Genes: G_MEX5218365_1 and G_MEX5218366_1

50. Acetyl-CoA C-acyltransferase (hexanoyl-CoA) (r), EC 2.3.1.9
   Acetyl-CoA + Hexanoyl-CoA (n-C6:0CoA) ⇌ 3-Oxooctanoyl-CoA + CoA  (cytosol)
   Genes: G_MEX5218363_1

51. 3-ketoacyl-CoA thiolase
   3-Oxooctanoyl-CoA + CoA → Acetyl-CoA + Hexanoyl-CoA (n-C6:0CoA)  (cytosol)
   Genes: G_MEX5218363_1

52. Acetyl-CoA C-acyltransferase (decanoyl-CoA) (r), EC 2.3.1.9
   Acetyl-CoA + Decanoyl-CoA (n-C10:0CoA) ⇌ 3-Oxododecanoyl-CoA + CoA  (cytosol)
   Genes: G_MEX5218363_1

53. 3-ketoacyl-CoA thiolase
   3-Oxododecanoyl-CoA + CoA → Acetyl-CoA + Decanoyl-CoA (n-C10:0CoA)  (cytosol)
   Genes: G_MEX5218363_1

54. Acetyl-CoA acyltransferase (hexadecanoyl-CoA), (r)
   3-Oxooctadecanoyl-CoA + CoA ⇌ Acetyl-CoA + Palmitoyl-CoA (n-C16:0CoA)  (cytosol)
   Genes: G_MEX5218363_1

55. Acetyl-CoA:butyrate-CoA transferase, EC 2.8.3.8
   Acetyl-CoA + Butyrate (n-C4:0) → Acetate + Butanoyl-CoA  (cytosol)

56. Isobutyryl-CoA mutase, EC 5.4.99.13
   Butanoyl-CoA ⇌ Isobutyryl-CoA  (cytosol)
   Genes: G_MEX5218359_1 and G_MEX5218361_1

57. Acyl CoA dehydrogenase  isobutyryl CoA, EC 1.3.99.2
   2 Isobutyryl-CoA + O2 → 2 2-Methylprop-2-enoyl-CoA + 2 H2O  (cytosol)

58. Glycine betaine CoA C acetyltransferase
   CoA + 3 dehydrocarnitine coenzyme A ⇌ Acetyl-CoA + Glycine betaine coenzyme A  (cytosol)
   Genes: G_MEX5218363_1

59. Hydroxymethylglutaryl CoA synthase, EC 2.3.3.10
   Acetoacetyl-CoA + Acetyl-CoA + H2O → CoA + H+ + Hydroxymethylglutaryl CoA  (cytosol)

60. Hydroxymethylglutaryl-CoA lyase, EC 4.1.3.4
   Hydroxymethylglutaryl CoA → Acetoacetate + Acetyl-CoA  (cytosol)
   Genes: G_MEX5218356_1

61. B-ketoacyl synthetase (octadecanoate), EC 2.3.1.41
   Acetyl-CoA + 23 H+ + 8 Malonyl CoA + 16 NADPH → 8 CO2 + 9 CoA + 7 H2O + 16 NADP+ + Octadecanoate (n-C18:0)  (cytosol)
   Genes: (G_MEX5219055_1 and G_MEX5219057_1 and G_MEX5219058_1) or (G_MEX5219055_1 and G_MEX5219057_1 and G_MEX5219058_1 and G_MEX5219167_1)

62. 2-acyl-glycerophospho-ethanolamine acyltransferase (n-C18:0), EC 2.3.1.40
   2-Acyl-sn-glycero-3-phosphoethanolamine (n-C18:0) + ATP + Octadecanoate (n-C18:0) → AMP + Phosphatidylethanolamine (dioctadecanoyl, n-C18:0) + Diphosphate  (cytosol)
   Genes: G_MEX5216882_1

63. 2-acyl-glycerophospho-glycerol acyltransferase (n-C18:0)
   2-Acyl-sn-glycero-3-phosphoglycerol (n-C18:0) + ATP + Octadecanoate (n-C18:0) → AMP + Phosphatidylglycerol (dioctadecanoyl, n-C18:0) + Diphosphate  (cytosol)
   Genes: G_MEX5216882_1

64. Fatty acid oxidation (octadecanoate)
   ATP + 9 CoA + 8 FAD + 8 H2O + 8 NAD+ + Octadecanoate (n-C18:0) → 9 Acetyl-CoA + AMP + 8 FADH2 + 8 H+ + 8 NADH + Diphosphate  (cytosol)

65. B-ketoacyl synthetase (n-C18:1)
   Acetyl-CoA + 22 H+ + 8 Malonyl CoA + 15 NADPH → 8 CO2 + 9 CoA + 7 H2O + 15 NADP+ + Octadecenoate (n-C18:1)  (cytosol)
   Genes: (G_MEX5219055_1 and G_MEX5219057_1 and G_MEX5219058_1) or (G_MEX5219055_1 and G_MEX5219057_1 and G_MEX5219058_1 and G_MEX5219167_1)

66. 2-acyl-glycerophospho-ethanolamine acyltransferase (n-C18:1)
   2-Acyl-sn-glycero-3-phosphoethanolamine (n-C18:1) + ATP + Octadecenoate (n-C18:1) → AMP + Phosphatidylethanolamine (dioctadec-11-enoyl, n-C18:1) + Diphosphate  (cytosol)
   Genes: G_MEX5216882_1

67. 2-acyl-glycerophospho-glycerol acyltransferase (n-C18:1)
   2-Acyl-sn-glycero-3-phosphoglycerol (n-C18:1) + ATP + Octadecenoate (n-C18:1) → AMP + Phosphatidylglycerol (dioctadec-11-enoyl, n-C18:1) + Diphosphate  (cytosol)
   Genes: G_MEX5216882_1

68. Fatty acid  CoA ligase  octadecenoate
   ATP + CoA + Octadecenoate (n-C18:1) → AMP + Octadecenoyl-CoA (n-C18:1CoA) + Diphosphate  (cytosol)
   Genes: G_MEX5218350_1

69. Acyl CoA dehydrogenase  acyl CoA dehydrogenase  oleicyl CoA   C181d9
   FAD + Octadecenoyl-CoA (n-C18:1CoA) ⇌ FADH2 + Trans cis octadeca 2 9 dienoyl CoA  (cytosol)

70. 3 hydroxyacyl CoA dehydratase  3 hydroxy  9Z  octadecenyl CoA
   S 3 hydroxy 9Z octadecenyl CoA ⇌ H2O + Trans cis octadeca 2 9 dienoyl CoA  (cytosol)

71. 3-cis-2-trans-enoyl-CoA isomerase, EC 5.3.3.8
   Octadecenoyl-CoA (n-C18:1CoA) ⇌ Trans-Octadec-2-enoyl-CoA  (cytosol)
   Genes: G_MEX5218354_1

72. 3-hydroxyacyl-CoA dehydratase (3-hydroxyoctadecanoyl-CoA), EC 4.2.1.134, 4.2.1.17
   (S)-3-Hydroxyoctadecanoyl-CoA ⇌ H2O + Trans-Octadec-2-enoyl-CoA  (cytosol)
   Genes: G_MEX5218354_1

73. B-ketoacyl synthetase (n-C14:0), EC 2.3.1.41
   Acetyl-CoA + 17 H+ + 6 Malonyl CoA + 12 NADPH → 6 CO2 + 7 CoA + 5 H2O + 12 NADP+ + Tetradecanoate (n-C14:0)  (cytosol)
   Genes: (G_MEX5219055_1 and G_MEX5219057_1 and G_MEX5219058_1) or (G_MEX5219055_1 and G_MEX5219057_1 and G_MEX5219058_1 and G_MEX5219167_1)

74. 2-acyl-glycerophospho-ethanolamine acyltransferase (n-C14:0)
   2-Acyl-sn-glycero-3-phosphoethanolamine (n-C14:0) + ATP + Tetradecanoate (n-C14:0) → AMP + Phosphatidylethanolamine (ditetradecanoyl, n-C14:0) + Diphosphate  (cytosol)
   Genes: G_MEX5216882_1

75. 2-acyl-glycerophospho-glycerol acyltransferase (n-C14:0)
   2-Acyl-sn-glycero-3-phosphoglycerol (n-C14:0) + ATP + Tetradecanoate (n-C14:0) → AMP + Phosphatidylglycerol (ditetradecanoyl, n-C14:0) + Diphosphate  (cytosol)
   Genes: G_MEX5216882_1

76. Fatty acid  CoA ligase  tetradecanoate
   ATP + CoA + Tetradecanoate (n-C14:0) → AMP + Diphosphate + Tetradecanoyl-CoA (n-C14:0CoA)  (cytosol)
   Genes: G_MEX5218350_1

77. Fatty-acid-CoA thioesterase (tetradecanoate), EC 3.1.2.2
   H2O + Tetradecanoyl-CoA (n-C14:0CoA) → CoA + H+ + Tetradecanoate (n-C14:0)  (cytosol)

78. Fatty acid oxidation (tetradecanoate)
   ATP + 7 CoA + 6 FAD + 6 H2O + 6 NAD+ + Tetradecanoate (n-C14:0) → 7 Acetyl-CoA + AMP + 6 FADH2 + 6 H+ + 6 NADH + Diphosphate  (cytosol)

79. B-ketoacyl synthetase (n-C16:1)
   Acetyl-CoA + 19 H+ + 7 Malonyl CoA + 13 NADPH → 7 CO2 + 8 CoA + 6 H2O + Hexadecenoate (n-C16:1) + 13 NADP+  (cytosol)
   Genes: (G_MEX5219055_1 and G_MEX5219057_1 and G_MEX5219058_1) or (G_MEX5219055_1 and G_MEX5219057_1 and G_MEX5219058_1 and G_MEX5219167_1)

80. B-ketoacyl synthetase (palmitate, n-C16:0), EC 2.3.1.41, 2.3.1.85
   Acetyl-CoA + 20 H+ + 7 Malonyl CoA + 14 NADPH → 7 CO2 + 8 CoA + 6 H2O + Hexadecanoate (n-C16:0) + 14 NADP+  (cytosol)
   Genes: G_MEX5218569_1 or (G_MEX5219055_1 and G_MEX5219057_1 and G_MEX5219058_1) or (G_MEX5219055_1 and G_MEX5219057_1 and G_MEX5219058_1 and G_MEX5219167_1)

81. 2-acyl-glycerophospho-ethanolamine acyltransferase (n-C16:0), EC 2.3.1.40
   2-Acyl-sn-glycero-3-phosphoethanolamine (n-C16:0) + ATP + Hexadecanoate (n-C16:0) → AMP + Phosphatidylethanolamine (dihexadecanoyl, n-C16:0) + Diphosphate  (cytosol)
   Genes: G_MEX5216882_1

82. 2-acyl-glycerophospho-glycerol acyltransferase (n-C16:0)
   2-Acyl-sn-glycero-3-phosphoglycerol (n-C16:0) + ATP + Hexadecanoate (n-C16:0) → AMP + Phosphatidylglycerol (dihexadecanoyl, n-C16:0) + Diphosphate  (cytosol)
   Genes: G_MEX5216882_1

83. Acetyl-CoA C-acyltransferase (3-oxovaleryl-CoA)
   Acetyl-CoA + Propanoyl-CoA ⇌ 3-Ocopentanoyl-CoA + CoA  (cytosol)
   Genes: G_MEX5218363_1

84. 3-hydroxyacyl-CoA dehydrogenase (3-hydroxyacyl-CoA dehydrogenase (3-oxovaleryl-CoA))
   3-Ocopentanoyl-CoA + H+ + NADH ⇌ 3-Hydroxypentoyl-CoA + NAD+  (cytosol)
   Genes: G_MEX5218362_1

85. 3-hydroxyacyl-CoA dehydratase (3-hydroxypentanoyl-CoA)
   3-Hydroxypentoyl-CoA ⇌ H2O + Pent-2-enoyl-CoA  (cytosol)
   Genes: G_MEX5218354_1

86. Acyl-CoA dehydrogenase (pentanoyl-CoA)
   FAD + Pentanoyl-CoA ⇌ FADH2 + Pent-2-enoyl-CoA  (cytosol)

87. HMGL_2_Nitrospira_sp__isolate_NOB03
   Hydroxymethylglutaryl CoA → Acetoacetate + Acetyl-CoA  (cytosol)
   Genes: G_MEX5218357_1

88. Methylglutaconyl-CoA hydratase, EC 4.2.1.18
   3-Methylglutaconyl-CoA + H2O ⇌ Hydroxymethylglutaryl CoA  (cytosol)
   Genes: G_MEX5218357_1

89. Glycine betaine CoA thioesterase
   Glycine betaine coenzyme A + H2O → CoA + Glycine betaine + H+  (cytosol)

90. Palmitoyl CoA desaturase  n C160CoA   n C161CoA, EC 1.14.19.1
   H+ + NADPH + O2 + Palmitoyl-CoA (n-C16:0CoA) → 2 H2O + Hexadecenoyl-CoA (n-C16:1CoA) + NADP+  (cytosol)
   Genes: G_MEX5219625_1

91. Acyl-CoA dehydrogenase (decanoyl-CoA), EC 1.3.99.3
   Decanoyl-CoA (n-C10:0CoA) + NAD+ → Trans-Dec-2-enoyl-CoA + H+ + NADH  (cytosol)

92. Acyl-CoA dehydrogenase (hexanoyl-CoA), EC 1.3.1.44
   H+ + Trans-Hex-2-enoyl-CoA + NADH ⇌ Hexanoyl-CoA (n-C6:0CoA) + NAD+  (cytosol)

93. Glycerol-3-phosphate acyltransferase (C16:1), EC 2.3.1.15
   Glycerol 3-phosphate + Cis-hexadec-9-enoyl-[acyl-carrier protein] (n-C16:1) → 1-hexadec-9-enoyl-sn-glycerol 3-phosphate + Acyl carrier protein  (cytosol)
   Genes: G_MEX5219056_1

94. Acyl-phosphate:glycerol-3-phosphate acyltransferase (C14:1)
   Glycerol 3-phosphate + Tetradecanoyl-phosphate (n-C14:1) → 1-tetradec-7-enoyl-sn-glycerol 3-phosphate + H+ + Phosphate  (cytosol)
   Genes: G_MEX5218634_1

95. Acylphosphatase (C14:1)
   H2O + Tetradecanoyl-phosphate (n-C14:1) → 2 H+ + Phosphate + Tetradecenoate (n-C14:1)  (cytosol)
   Genes: G_MEX5219989_1

96. 2-acyl-glycerophospho-ethanolamine acyltransferase (n-C14:1)
   2-Acyl-sn-glycero-3-phosphoethanolamine (n-C14:1) + ATP + Tetradecenoate (n-C14:1) → AMP + Phosphatidylethanolamine (ditetradec-7-enoyl, n-C14:1) + Diphosphate  (cytosol)
   Genes: G_MEX5216882_1

97. 2-acyl-glycerophospho-glycerol acyltransferase (n-C14:1)
   2-Acyl-sn-glycero-3-phosphoglycerol (n-C14:1) + ATP + Tetradecenoate (n-C14:1) → AMP + Phosphatidylglycerol (ditetradec-7-enoyl, n-C14:1) + Diphosphate  (cytosol)
   Genes: G_MEX5216882_1

98. 3 hydroxyacyl Coa dehydratase   3R  3 hydroxyoctanoyl CoA
   (R)-Hydroxyoctanoyl-CoA ⇌ H2O + Trans-Oct-2-enoyl-CoA  (cytosol)

99. Acyl-CoA dehydrogenase (octanoyl-CoA), EC 1.3.99.3
   NAD+ + Octanoyl-CoA (n-C8:0CoA) ⇌ H+ + NADH + Trans-Oct-2-enoyl-CoA  (cytosol)

100. 4-Hydroxy-L-threonine synthase
   H2O + O-Phospho-4-hydroxy-L-threonine → 4-Hydroxy-L-threonine + Phosphate  (cytosol)
   Genes: G_MEX5217803_1

101. 4-hydroxy-L-threonine aldolase
   4-Hydroxy-L-threonine ⇌ Glycolaldehyde + Glycine  (cytosol)

102. ALAS_Nitrospira_sp__isolate_NOB03
   Glycine + H+ + Succinyl-CoA ⇌ 5-Amino-4-oxopentanoate + CO2 + CoA  (cytosol)

103. Aminopeptidase
   Gly asn L + H2O ⇌ L-Asparagine + Glycine  (cytosol)
   Genes: G_MEX5218691_1

104. Biomass reaction
   0.000223 10-Formyltetrahydrofolate [cytosol] + 0.513689 L-Alanine [cytosol] + 0.000223 S-Adenosyl-L-methionine [cytosol] + 0.295792 L-Arginine [cytosol] + 0.241055 L-Asparagine [cytosol] + 0.241055 L-Aspartate [cytosol] + 54.1248 ATP [cytosol] + 0.005205 Calcium [cytosol] + 0.005205 Chloride [cytosol] + 0.000576 CoA [cytosol] + 0.0001 Co2+ [cytosol] + 0.133508 CTP [cytosol] + 0.000709 Copper [cytosol] + 0.09158 L-Cysteine [cytosol] + 0.026166 DATP [cytosol] + 0.027017 DCTP [cytosol] + 0.027017 DGTP [cytosol] + 0.026166 DTTP [cytosol] + 0.000223 FAD [cytosol] + 0.006715 Fe2+ [cytosol] + 0.007808 Iron (Fe3+) [cytosol] + 0.26316 L-Glutamine [cytosol] + 0.26316 L-Glutamate [cytosol] + 0.612638 Glycine [cytosol] + 0.215096 GTP [cytosol] + 48.6015 H2O [cytosol] + 0.094738 L-Histidine [cytosol] + 0.290529 L-Isoleucine [cytosol] + 0.195193 Potassium [cytosol] + 0.450531 L-Leucine [cytosol] + 0.343161 L-Lysine [cytosol] + 0.153686 L-Methionine [cytosol] + 0.008675 Magnesium [cytosol] + 0.000223 5,10-Methylenetetrahydrofolate [cytosol] + 0.000691 Manganese [cytosol] + 0.0001 Menaquinol 8 [cytosol] + 0.001831 NAD+ [cytosol] + 0.000447 NADP+ [cytosol] + 0.185265 L-Phenylalanine [cytosol] + 0.221055 L-Proline [cytosol] + 0.000223 Pyridoxal 5'-phosphate [cytosol] + 0.000223 Riboflavin C17H20N4O6 [cytosol] + 0.215792 L-Serine [cytosol] + 0.004338 Sulfate [cytosol] + 0.000223 5,6,7,8-Tetrahydrofolate [cytosol] + 0.000223 Thiamine diphosphate [cytosol] + 0.253687 L-Threonine [cytosol] + 0.056843 L-Tryptophan [cytosol] + 0.137896 L-Tyrosine [cytosol] + 0.1 Undecaprenyl-diphospho-N-acetylmuramoyl-(N-acetylglucosamine)-L-ala-D-glu-meso-2,6-diaminopimeloyl-D-ala-D-ala [cytosol] + 0.144104 UTP [cytosol] + 0.423162 L-Valine [cytosol] + 0.000341 Zinc [cytosol] → 53.95 ADP [cytosol] + 53.95 H+ [cytosol] + 53.9457 Phosphate [cytosol] + 0.773903 Diphosphate [cytosol] + Total community biomass [extracellular environment]

105. Community growth rate
   Total community biomass →  (extracellular environment)

106. Aminopeptidase
   Gly asp L + H2O ⇌ L-Aspartate + Glycine  (cytosol)
   Genes: G_MEX5218691_1

107. Aminopeptidase
   Ala L asp L + H2O ⇌ L-Alanine + L-Aspartate  (cytosol)
   Genes: G_MEX5218691_1

108. Alanine transaminase
   L-Alanine + Pyridoxal 5'-phosphate → Pyridoxamine 5'-phosphate + Pyruvate  (cytosol)
   Genes: G_MEX5218345_1

109. P52O_Nitrospira_sp__isolate_NOB03
   2-Oxoglutarate + Pyridoxamine 5'-phosphate → D-Glutamate + Pyridoxal 5'-phosphate  (cytosol)

110. Acetolactate synthase (step 2)
   2-(alpha-Hydroxyethyl)thiamine diphosphate + Pyruvate → (S)-2-Acetolactate + Thiamine diphosphate  (cytosol)
   Genes: G_MEX5216457_1 or G_MEX5218583_1

111. 2-alpha-Hydroxyethylthiamine diphosphate lipoamide
   Hydroxy ethyl Thiamin diphosphate + Lipoamide ⇌ S-Acetyldihydrolipoamide + Thiamine diphosphate  (cytosol)
   Genes: G_MEX5218583_1

112. PDC_Nitrospira_sp__isolate_NOB03
   2-(alpha-Hydroxyethyl)thiamine diphosphate ⇌ Acetaldehyde + Thiamine diphosphate  (cytosol)
   Genes: G_MEX5216457_1

113. L-alanine dehydrogenase
   2 H+ + NADH + Ammonia + Pyruvate → L-Alanine + H2O + NAD+  (cytosol)
   Genes: G_MEX5219990_1

114. Aminopeptidase
   Ala-Gln + H2O ⇌ L-Alanine + L-Glutamine  (cytosol)
   Genes: G_MEX5218691_1

115. Aminopeptidase
   H2O + H+ + Met L ala L C8H16N2O3S ⇌ L-Alanine + L-Methionine  (cytosol)
   Genes: G_MEX5218691_1

116. Aminopeptidase
   Ala-L-Thr-L + H2O ⇌ L-Alanine + L-Threonine  (cytosol)
   Genes: G_MEX5218691_1

117. Aminopeptidase
   L-alanylglycine + H2O ⇌ L-Alanine + Glycine  (cytosol)
   Genes: G_MEX5218691_1

118. Aminopeptidase
   Ala L glu L + H2O ⇌ L-Alanine + L-Glutamate  (cytosol)
   Genes: G_MEX5218691_1

119. Aminopeptidase
   Ala-Leu + H2O ⇌ L-Alanine + L-Leucine  (cytosol)
   Genes: G_MEX5218691_1

120. Aminopeptidase
   Ala-His + H2O ⇌ L-Alanine + L-Histidine  (cytosol)
   Genes: G_MEX5218691_1

121. Cysteine desulfurase
   L-Cysteine ⇌ L-Alanine + Sulfur  (cytosol)
   Genes: G_MEX5217507_1

122. Biotin synthase, EC 2.8.1.6
   Dethiobiotin + 2 Sulfur → Biotin + Hydrogen sulfide  (cytosol)
   Genes: G_MEX5216974_1

123. Gly-Leu aminopeptidase
   Gly-Leu + H2O ⇌ Glycine + L-Leucine + H+  (cytosol)
   Genes: G_MEX5218691_1

124. Aminopeptidase
   Gly-Gln + H2O ⇌ L-Glutamine + Glycine  (cytosol)
   Genes: G_MEX5218691_1

125. PDBL_4_Nitrospira_sp__isolate_NOB03
   Dihydroxyacetone phosphate + L-Glutamine + Alpha-D-Ribose 5-phosphate → L-Glutamate + 3 H2O + H+ + Phosphate + Pyridoxal 5'-phosphate  (cytosol)

126. 3-sulfino-alanine transaminase (irreversible), EC 2.6.1.1
   3-Sulfino-L-alanine + 2-Oxoglutarate + H+ ⇌ 3-Sulfinopyruvate + L-Glutamate  (cytosol)

127. Aminopeptidase
   Gly glu L + H2O ⇌ L-Glutamate + Glycine  (cytosol)
   Genes: G_MEX5218691_1

128. DABA aminotransferase
   L-2,4-Diaminobutanoate + 2-Oxoglutarate + H+ ⇌ L-Aspartate 4-semialdehyde + L-Glutamate  (cytosol)

129. Gamma glutamyl putrescine synthase, EC 6.3.1.11
   ATP + L-Glutamate + Putrescine → ADP + Gamma-glutamyl-putrescine + H+ + Phosphate  (cytosol)

130. Glutamine synthetase
   ATP + L-Glutamate + Ammonia → ADP + L-Glutamine + Phosphate  (cytosol)
   Genes: G_MEX5219445_1

131. Phosphoribosylformylglycinamidine synthase, EC 6.3.5.3
   ATP + N2-Formyl-N1-(5-phospho-D-ribosyl)glycinamide + L-Glutamine + H2O → ADP + 2-(Formamido)-N1-(5-phospho-D-ribosyl)acetamidine + L-Glutamate + 2 H+ + Phosphate  (cytosol)
   Genes: G_MEX5219415_1 or (G_MEX5219414_1 and G_MEX5219415_1)

132. Phosphoribosylaminoimidazole synthase, EC 6.3.3.1
   ATP + 2-(Formamido)-N1-(5-phospho-D-ribosyl)acetamidine → ADP + 5-amino-1-(5-phospho-D-ribosyl)imidazole + H+ + Phosphate  (cytosol)
   Genes: G_MEX5216847_1

133. 4 amino 5 hydroxymethyl 2 methylpyrimidine synthetase
   5-amino-1-(5-phospho-D-ribosyl)imidazole + H2O → 4-Amino-5-hydroxymethyl-2-methylpyrimidine + Glycolaldehyde + 0.5 O2 + Phosphate  (cytosol)
   Genes: G_MEX5216994_1 or G_MEX5217046_1

134. Hydroxymethylpyrimidine kinase (CTP)
   4-Amino-5-hydroxymethyl-2-methylpyrimidine + CTP → 4-Amino-2-methyl-5-phosphomethylpyrimidine + CDP + H+  (cytosol)
   Genes: G_MEX5216874_1

135. Adenylate kinase
   CMP + CTP ⇌ 2 CDP  (cytosol)

136. Pyruvate kinase(4), EC 2.7.1.40
   CDP + H+ + Phosphoenolpyruvate → CTP + Pyruvate  (cytosol)
   Genes: G_MEX5217574_1

137. CDP-diacylglycerol synthetase (n-C14:0), EC 2.7.7.41
   CTP + H+ + 1,2-ditetradecanoyl-sn-glycerol 3-phosphate → CDP-1,2-ditetradecanoylglycerol + Diphosphate  (cytosol)
   Genes: G_MEX5219125_1

138. Phosphatidylglycerol synthase (n-C14:0)
   CDP-1,2-ditetradecanoylglycerol + Glycerol 3-phosphate → CMP + H+ + Phosphatidylglycerophosphate (ditetradecanoyl, n-C14:0)  (cytosol)
   Genes: G_MEX5218205_1 or G_MEX5218635_1

139. CDP-diacylglycerol synthetase (n-C16:0), EC 2.7.7.41
   CTP + H+ + 1,2-dihexadecanoyl-sn-glycerol 3-phosphate → CDP-1,2-dihexadecanoylglycerol + Diphosphate  (cytosol)
   Genes: G_MEX5219125_1

140. Phosphatidylglycerol synthase (n-C16:0), EC 2.7.8.5
   CDP-1,2-dihexadecanoylglycerol + Glycerol 3-phosphate → CMP + H+ + Phosphatidylglycerophosphate (dihexadecanoyl, n-C16:0)  (cytosol)
   Genes: G_MEX5218205_1 or G_MEX5218635_1

141. Phosphatidylglycerol phosphate phosphatase (n-C16:0), EC 3.1.3.27
   H2O + Phosphatidylglycerophosphate (dihexadecanoyl, n-C16:0) → Phosphatidylglycerol (dihexadecanoyl, n-C16:0) + Phosphate  (cytosol)
   Genes: G_MEX5216563_1 or G_MEX5217833_1

142. CDP-diacylglycerol synthetase (n-C18:0), EC 2.7.7.41
   CTP + H+ + 1,2-dioctadecanoyl-sn-glycerol 3-phosphate → CDP-1,2-dioctadecanoylglycerol + Diphosphate  (cytosol)
   Genes: G_MEX5219125_1

143. Phosphatidylglycerol synthase (n-C18:0), EC 2.7.8.5
   CDP-1,2-dioctadecanoylglycerol + Glycerol 3-phosphate → CMP + H+ + Phosphatidylglycerophosphate (dioctadecanoyl, n-C18:0)  (cytosol)
   Genes: G_MEX5218205_1 or G_MEX5218635_1

144. CDP-diacylglycerol synthetase (n-C18:1), EC 2.7.7.41
   CTP + H+ + 1,2-dioctadec-11-enoyl-sn-glycerol 3-phosphate → CDP-1,2-dioctadec-11-enoylglycerol + Diphosphate  (cytosol)
   Genes: G_MEX5219125_1

145. Phosphatidylglycerol synthase (n-C18:1), EC 2.7.8.5
   CDP-1,2-dioctadec-11-enoylglycerol + Glycerol 3-phosphate → CMP + H+ + Phosphatidylglycerophosphate (dioctadec-11-enoyl, n-C18:1)  (cytosol)
   Genes: G_MEX5218205_1 or G_MEX5218635_1

146. Phosphopantothenate-cysteine ligase, EC 6.3.2.5
   D-4'-Phosphopantothenate + CTP + L-Cysteine → N-((R)-4-Phosphopantothenoyl)-L-cysteine + CDP + H+ + Phosphate  (cytosol)
   Genes: G_MEX5219636_1

147. Ribonucleoside-diphosphate reductase (CDP) (glutaredoxin)
   CDP + Glutaredoxin (reduced) → DCDP + Glutaredoxin (oxidized) + H2O  (cytosol)
   Genes: G_MEX5217200_1

148. Glutaredoxin reductase, EC 1.8.4.2
   Glutaredoxin (oxidized) + 2 Reduced glutathione → Glutaredoxin (reduced) + Oxidized glutathione  (cytosol)
   Genes: G_MEX5217200_1

149. Phosphoadenylyl-sulfate reductase (glutaredoxin), EC 1.8.4.8
   Glutaredoxin (reduced) + 3'-Phosphoadenylyl sulfate → Glutaredoxin (oxidized) + 2 H+ + Adenosine 3',5'-bisphosphate + Sulfite  (cytosol)
   Genes: G_MEX5217200_1

150. 3',5'-bisphosphate nucleotidase, EC 3.1.3.7, 3.1.3.97
   H2O + Adenosine 3',5'-bisphosphate → AMP + Phosphate  (cytosol)
   Genes: G_MEX5217809_1

151. 3-Mercaptopyruvate:Cyanide Sulfurtransferase
   Mercaptopyruvate + Sulfite → Pyruvate + Thiosulfate  (cytosol)

152. Pyruvate dehydrogenase (lipoamide), EC 1.2.4.1
   H+ + Lipoamide + Pyruvate → S-Acetyldihydrolipoamide + CO2  (cytosol)
   Genes: G_MEX5218583_1

153. Cysteine synthase  Thiosulfate, EC 2.5.1.47, 2.5.1.49, 4.2.99.8
   O-Acetyl-L-serine + Reduced thioredoxin + Thiosulfate → Acetate + L-Cysteine + H+ + Sulfite + Oxidized thioredoxin  (cytosol)
   Genes: G_MEX5219746_1

154. Gly-Cys aminopeptidase
   Gly-Cys + H2O ⇌ L-Cysteine + Glycine + H+  (cytosol)
   Genes: G_MEX5218691_1

155. Thiazole phosphate synthesis
   ATP + L-Cysteine + 1-deoxy-D-xylulose 5-phosphate + L-Tyrosine → 4-Hydroxy-benzyl alcohol + 4-Methyl-5-(2-phosphoethyl)-thiazole + L-Alanine + AMP + CO2 + H2O + H+ + Diphosphate  (cytosol)
   Genes: G_MEX5216659_1 or G_MEX5217507_1 or (G_MEX5216659_1 and G_MEX5217507_1)

156. Aminopeptidase
   Gly-Met + H2O ⇌ Glycine + L-Methionine  (cytosol)
   Genes: G_MEX5218691_1

157. Ferribactin synthase  P putida specific
   L-2,4-Diaminobutanoate + Erythro 3 HydroxyL aspartate + L-Aspartate + Glycine + N5 hydroxyL ornithine + Ornithine + L-Serine + H+ → Ferribactin Pputida KT2440 specific + 6 H2O  (cytosol)
   Genes: G_MEX5217143_1 and G_MEX5219791_1

158. Glycine-cleavage complex
   GcvH N6-(lipoyl)lysine + Glycine + H+ → CO2 + S-Aminomethyldihydrolipoylprotein (gcvH)  (cytosol)
   Genes: G_MEX5216350_1

159. Glycine cleavage complex
   S-Aminomethyldihydrolipoylprotein (gcvH) + 5,6,7,8-Tetrahydrofolate → Dihydrolipolprotein (gcvH) + 5,10-Methylenetetrahydrofolate + Ammonium  (cytosol)
   Genes: G_MEX5216350_1

160. Glycine-cleavage complex
   Dihydrolipolprotein (gcvH) + NAD+ ⇌ GcvH N6-(lipoyl)lysine + H+ + NADH  (cytosol)
   Genes: G_MEX5216350_1 and G_MEX5216915_1

161. MRF_Nitrospira_sp__isolate_NOB03
   Reduced ferredoxin + 3 H+ + 5,10-Methylenetetrahydrofolate → 5-Methyltetrahydrofolate + Oxidized ferredoxin  (cytosol)
   Genes: G_MEX5219047_1

162. 5,10-methylenetetrahydrofolate reductase (FADH2), EC 1.7.99.5
   FADH2 + H+ + 5,10-Methylenetetrahydrofolate → 5-Methyltetrahydrofolate + FAD  (cytosol)
   Genes: G_MEX5219047_1

163. Gly-Phe aminopeptidase
   Gly-Phe + H2O ⇌ Glycine + L-Phenylalanine + H+  (cytosol)
   Genes: G_MEX5218691_1

164. Gly-Try aminopeptidase
   Gly-Tyr + H2O ⇌ Glycine + L-Tyrosine + H+  (cytosol)
   Genes: G_MEX5218691_1

165. L amino acid ligase  L glycine L glycine
   ATP + 2 Glycine → ADP + Glycylglycine + H+ + Phosphate  (cytosol)

166. Hydrolysis of glycylycine for uptake
   Glycylglycine + H2O → 2 Glycine  (cytosol)
   Genes: G_MEX5218303_1

167. L Phenylalanine tetrahydrobiopterinoxygen oxidoreductase  Tetrahydromonapterin
   O2 + L-Phenylalanine + Tetrahydromonapterin → Dihydromonapterin + H2O + L-Tyrosine  (cytosol)
   Genes: G_MEX5218379_1

168. Dihydromonapterin reductase
   Dihydromonapterin + H+ + NADH → NAD+ + Tetrahydromonapterin  (cytosol)

169. Methionine oxidation (spontaneous)
   Hydrogen peroxide + L-Methionine → H2O + L-Methionine Sulfoxide  (cytosol)
   Genes: G_spontaneous

170. Methionine oxidation 2 (spontaneous)
   Hydrogen peroxide + L-Methionine → H2O + L-methionine-R-sulfoxide  (cytosol)
   Genes: G_spontaneous

171. L-methionine-R-sulfoxide reductase, EC 1.8.4.14
   L-methionine-R-sulfoxide + Reduced thioredoxin → H2O + L-Methionine + Oxidized thioredoxin  (cytosol)
   Genes: G_MEX5216441_1 or G_MEX5217956_1 or G_MEX5219153_1 or G_MEX5219870_1 or G_MEX5220163_1 or (G_MEX5216441_1 and G_MEX5220163_1) or (G_MEX5219153_1 and G_MEX5220163_1) or (G_MEX5219870_1 and G_MEX5220163_1)

172. L methionine S oxide reductase  H2O2
   Hydrogen peroxide + L-Methionine → H2O + L Methionine S oxide  (cytosol)
   Genes: G_MEX5220083_1

173. MS_1_Nitrospira_sp__isolate_NOB03
   L-Homocysteine + 5 Methyltetrahydropteroyltri L glutamate C25H36N8O12 ⇌ Tetrahydropteroyltri L glutamate C24H34N8O12 + L-Methionine  (cytosol)
   Genes: G_MEX5218345_1

174. 5-methyltetrahydropteroyltriglutamate methyltransferase
   S-Adenosyl-L-homocysteine + H+ + 5 Methyltetrahydropteroyltri L glutamate C25H36N8O12 ⇌ S-Adenosyl-L-methionine + Tetrahydropteroyltri L glutamate C24H34N8O12  (cytosol)

175. S-adenosylmethione:2-demthylmenaquinone methyltransferase (menaquinone 8)
   2-Demethylmenaquinone 8 + S-Adenosyl-L-methionine + H+ → S-Adenosyl-L-homocysteine + Menaquinol 8  (cytosol)
   Genes: G_MEX5218009_1

176. Cytosine 5 methyltransferase, EC 2.1.1.37
   S-Adenosyl-L-methionine + Cytosine ⇌ 5-Methylcytosine + S-Adenosyl-L-homocysteine + H+  (cytosol)

177. Fumarate reductase
   Fumarate + Menaquinol 8 → Menaquinone 8 + Succinate  (cytosol)
   Genes: G_MEX5218223_1 or (G_MEX5218223_1 and G_MEX5219025_1)

178. Glycolate oxidase
   Glycolate + Menaquinone 8 → Glyoxylate + Menaquinol 8  (cytosol)
   Genes: G_MEX5218575_1 or G_MEX5219526_1

179. Glyoxylate oxidase
   Glyoxylate + H2O + NAD+ → 2 H+ + NADH + Oxalate  (cytosol)
   Genes: G_MEX5219566_1

180. Gylcine dehydrogenase (deamidating)
   Glyoxylate + H+ + NADH + Ammonium → Glycine + H2O + NAD+  (cytosol)
   Genes: G_MEX5219990_1

181. Glycine oxidoreductase (NADH)
   Glyoxylate + 2 H+ + NADH + Ammonia → Glycine + H2O + NAD+  (cytosol)
   Genes: G_MEX5219990_1

182. Quinol monooxygenase (menaquinol 8)
   Menaquinol 8 + 2 O2 → 2 H+ + Menaquinone 8 + 2 Superoxide anion  (cytosol)

183. NADH dehydrogenase (menaquinone-8 & 0 protons)
   H+ + Menaquinone 8 + NADH → Menaquinol 8 + NAD+  (cytosol)
   Genes: G_MEX5216707_1 or (G_MEX5218097_1 and G_MEX5218099_1 and G_MEX5218102_1 and G_MEX5218387_1 and G_MEX5219270_1) or (G_MEX5218102_1 and G_MEX5218782_1 and G_MEX5218784_1 and G_MEX5218785_1 and G_MEX5218787_1 and G_MEX5218788_1 and G_MEX5218789_1 and G_MEX5220108_1)

184. NADPH Quinone Reductase (Menaquinone-8)
   H+ + Menaquinone 8 + NADPH → Menaquinol 8 + NADP+  (cytosol)
   Genes: G_MEX5216707_1 or G_MEX5218316_1

185. Propanoyl-CoA: succinate CoA-transferase, EC 2.8.3.1
   Propanoyl-CoA + Succinate → Propionate (n-C3:0) + Succinyl-CoA  (cytosol)

186. Propionate kinase, EC 2.7.2.15
   ADP + Propanoyl phosphate ⇌ ATP + Propionate (n-C3:0)  (cytosol)
   Genes: G_MEX5217714_1

187. Benzoylsuccinyl-CoA thiolase
   CoA + 4 H+ + O-Succinylbenzoyl-CoA ⇌ Benzoyl-CoA + Succinyl-CoA  (cytosol)